biotin biosynthesis I in an organism or community that the file does not name
Subsystem of mit1002_rast_omegga.mdl (wosnat/alteromonas_curation_feb2025), a genome-scale metabolic model of an organism or community that the file does not name. It holds 7 reactions and 5 genes.
The model file names no subsystems; reactions are grouped by the subsystem or pathway that their identifiers have in BiGG, VMH, KEGG or MetaCyc, so a group may be only a fragment of its pathway.

1. 3-oxo-pimeloyl-[acp] methyl ester reductase, EC 1.1.1.100
   NADPH + H+ + 3-Ketopimeloyl-ACP-methyl-esters <=> NADP + 3-hydroxypimeloyl-ACP-methyl-esters  (cytosol)
   Genes: 1664_gene
   MetaNetX MNXR113493

2. RXN-11481, EC 4.2.1.59
   3-hydroxypimeloyl-ACP-methyl-esters => H2O + Enoylpimeloyl-ACP-methyl-esters  (cytosol)
   Genes: 988_gene
   MetaNetX MNXR102206

3. [c0], EC 2.1.1.197
   S-Adenosyl-L-methionine + Malonyl-acyl-carrierprotein- <=> S-Adenosyl-homocysteine + Malonyl-acp-methyl-ester  (cytosol)
   Genes: 1337_gene
   Rhea 17106, 34900

4. 3-oxo-glutaryl-[acp] methyl ester synthase
   Malonyl-acyl-carrierprotein- + Malonyl-acp-methyl-ester <=> CO2 + ACP + 3-Ketoglutaryl-ACP-methyl-ester  (cytosol)
   Genes: 1666_gene

5. 3-oxo-glutaryl-[acp] methyl ester reductase, EC 1.1.1.100
   NADPH + H+ + 3-Ketoglutaryl-ACP-methyl-ester <=> NADP + 3-Hydroxyglutaryl-ACP-methyl-ester  (cytosol)
   Genes: 1664_gene
   MetaNetX MNXR113491

6. RXN-11477, EC 4.2.1.59
   3-Hydroxyglutaryl-ACP-methyl-ester => H2O + Enoylglutaryl-ACP-methyl-esters  (cytosol)
   Genes: 988_gene
   MetaNetX MNXR102159

7. biotin synthase, EC 2.8.1.6
   2 S-Adenosyl-L-methionine + L-Cysteine + Dethiobiotin => L-Alanine + 2 L-Methionine + BIOT + 2 5'-Deoxyadenosine  (cytosol)
   Genes: 1335_gene

Genes: 1664_gene, 1666_gene, 988_gene, 1337_gene, 1335_gene